Biosynthesis of secondary metabolites - Anopheles coustani (part 2 of 2)
KEGG pathway acos01110
Organism: Anopheles coustani (Eukaryotes > Animals > Insects > Diptera)
Genes are placed on KEGG's reference pathway by orthology. The organism may not use every step.
Only part of this genome's gene assignments is listed here.

Further reactions
* Links Triacylglycerol and 1,2-Diacyl-sn-glycerol. Triacylglycerol + CoA <=> 1,2-Diacyl-sn-glycerol + Acyl-CoA (R02251, EC 2.3.1.20). Catalysed by diacylglycerol O-acyltransferase 1: mdy (131266868).
* Phosphatidylcholine <=> (9Z,12Z,15Z)-Octadecatrienoic acid. Phosphatidylcholine + H2O <=> 1-Acyl-sn-glycero-3-phosphocholine + (9Z,12Z,15Z)-Octadecatrienoic acid (R07859, EC 3.1.1.4). Catalysed by calcium-independent phospholipase A2: iPLA2-VIA (131265966).
* Phosphatidylethanolamine <=> 1,2-Diacyl-sn-glycerol. Phosphatidylethanolamine + H2O <=> 1,2-Diacyl-sn-glycerol + Ethanolamine phosphate (R02052, EC 3.1.4.62). Catalysed by sphingomyelin synthase / ceramide phosphoethanolamine synthase / phosphatidylethanolamine phospholipase C: 131263678; ceramide phosphoethanolamine synthase / phosphatidylethanolamine phospholipase C: 131267584.
* Phosphatidylethanolamine <=> 1,2-Diacyl-sn-glycerol. CDP-ethanolamine + 1,2-Diacyl-sn-glycerol <=> CMP + Phosphatidylethanolamine (R02057, EC 2.7.8.1). Catalysed by ethanolaminephosphotransferase: 131262821; choline/ethanolamine phosphotransferase: bbc (131272098).
* L-Ornithine <=> L-Glutamate 5-semialdehyde. L-Ornithine + 2-Oxoglutarate <=> L-Glutamate 5-semialdehyde + L-Glutamate (R00667, EC 2.6.1.13). Catalysed by ornithine--oxo-acid transaminase: Oat (131267705).
* L-Glutamate 5-semialdehyde <=> L-Glutamyl 5-phosphate. L-Glutamate 5-semialdehyde + Orthophosphate + NADP+ <=> L-Glutamyl 5-phosphate + NADPH + H+ (R03313, EC 1.2.1.41). Catalysed by delta-1-pyrroline-5-carboxylate synthetase: P5CS.
* L-Ornithine <=> Putrescine. L-Ornithine <=> Putrescine + CO2 (R00670, EC 4.1.1.17). Catalysed by ornithine decarboxylase: 131269639, 131269648.
* S-Adenosylmethioninamine + Putrescine <=> Spermidine. S-Adenosylmethioninamine + Putrescine <=> 5'-Methylthioadenosine + Spermidine (R01920, EC 2.5.1.16). Catalysed by spermidine synthase: SpdS (131272234).
* sn-Glycerol 3-phosphate <=> Glycerone phosphate. sn-Glycerol 3-phosphate + NAD+ <=> Glycerone phosphate + NADH + H+ (R00842, EC 1.1.1.8). Catalysed by glycerol-3-phosphate dehydrogenase (NAD+): Gpdh1 (131265655).
* sn-Glycerol 3-phosphate <=> Glycerone phosphate. sn-Glycerol 3-phosphate + FAD <=> Glycerone phosphate + FADH2 (R00848, EC 1.1.5.3). Catalysed by glycerol-3-phosphate dehydrogenase: Gpo1 (131261336).
* sn-Glycerol 3-phosphate <=> 1-Acyl-sn-glycerol 3-phosphate. sn-Glycerol 3-phosphate + Acyl-CoA <=> 1-Acyl-sn-glycerol 3-phosphate + CoA (R00851, EC 2.3.1.15). Catalysed by glycerol-3-phosphate O-acyltransferase 1/2: mino (131260991).
* D-Ribulose 5-phosphate <=> D-Xylulose 5-phosphate (R01529, EC 5.1.3.1). Catalysed by ribulose-phosphate 3-epimerase: Rpe (131267158).
* 4-Hydroxy-3-polyprenylbenzoate <=> 3,4-Dihydroxy-5-polyprenylbenzoate. 4-Hydroxy-3-polyprenylbenzoate + 2 Reduced [2Fe-2S] ferredoxin + Oxygen + 2 H+ <=> 3,4-Dihydroxy-5-polyprenylbenzoate + 2 Oxidized [2Fe-2S] ferredoxin + H2O (R08770, EC 1.14.15.45). Catalysed by 4-hydroxy-3-polyprenylbenzoate 5-hydroxylase / 2-methoxy-6-polyprenylphenol 4-hydroxylase: Coq6 (131268729).
* 3,4-Dihydroxy-5-polyprenylbenzoate <=> 3-Methoxy-4-hydroxy-5-polyprenylbenzoate. 3,4-Dihydroxy-5-polyprenylbenzoate + S-Adenosyl-L-methionine <=> 3-Methoxy-4-hydroxy-5-polyprenylbenzoate + S-Adenosyl-L-homocysteine (R08771, EC 2.1.1.114). Catalysed by polyprenyldihydroxybenzoate methyltransferase / 3-demethylubiquinol 3-O-methyltransferase: 131259204.
* 3-Methoxy-4-hydroxy-5-polyprenylbenzoate <=> 2-Polyprenyl-6-methoxyphenol. 3-Methoxy-4-hydroxy-5-polyprenylbenzoate <=> 2-Polyprenyl-6-methoxyphenol + CO2 (R08772, EC 4.1.1.130). Catalysed by 4-hydroxy-3-methoxy-5-polyprenylbenzoate decarboxylase: Coq4 (131263232).
* 2-Polyprenyl-6-methoxyphenol <=> 2-Polyprenyl-6-methoxy-1,4-benzoquinone. 2-Polyprenyl-6-methoxyphenol + Oxygen <=> 2-Polyprenyl-6-methoxy-1,4-benzoquinone + H2O (R08773, EC 1.14.13.-). Catalysed by 4-hydroxy-3-polyprenylbenzoate 5-hydroxylase / 2-methoxy-6-polyprenylphenol 4-hydroxylase: Coq6.
* 2-Polyprenyl-6-methoxy-1,4-benzoquinone <=> 2-Polyprenyl-3-methyl-6-methoxy-1,4-benzoquinone. 2-Polyprenyl-6-methoxy-1,4-benzoquinone + S-Adenosyl-L-methionine <=> 2-Polyprenyl-3-methyl-6-methoxy-1,4-benzoquinone + S-Adenosyl-L-homocysteine (R08774). Catalysed by 2-methoxy-6-polyprenyl-1,4-benzoquinol methylase: Coq5.
* 2-Polyprenyl-3-methyl-5-hydroxy-6-methoxy-1,4-benzoquinone <=> Ubiquinone. 2-Polyprenyl-3-methyl-5-hydroxy-6-methoxy-1,4-benzoquinone + S-Adenosyl-L-methionine <=> Ubiquinone + S-Adenosyl-L-homocysteine (R08781, EC 2.1.1.64). Catalysed by polyprenyldihydroxybenzoate methyltransferase / 3-demethylubiquinol 3-O-methyltransferase: 131259204.
* 2-Polyprenyl-3-methyl-6-methoxy-1,4-benzoquinone <=> 2-Polyprenyl-3-methyl-5-hydroxy-6-methoxy-1,4-benzoquinone. 2-Polyprenyl-3-methyl-6-methoxy-1,4-benzoquinone + NADH + Oxygen <=> 2-Polyprenyl-3-methyl-5-hydroxy-6-methoxy-1,4-benzoquinone + NAD+ + H2O (R13408, EC 1.14.13.253). Catalysed by 3-demethoxyubiquinone 3-hydroxylase (NADH): Coq7 (131269413).
* D-Fructose 6-phosphate <=> D-Fructose 1,6-bisphosphate. ATP + D-Fructose 6-phosphate <=> ADP + D-Fructose 1,6-bisphosphate (R00756, EC 2.7.1.11). Catalysed by 6-phosphofructokinase 1: Pfk (131262613).
* D-Fructose 1,6-bisphosphate <=> Glycerone phosphate + D-Glyceraldehyde 3-phosphate (R01068, EC 4.1.2.13). Catalysed by fructose-bisphosphate aldolase, class I: Ald1 (131261228).
* D-Glyceraldehyde 3-phosphate <=> Glycerone phosphate (R01015, EC 5.3.1.1). Catalysed by triosephosphate isomerase (TIM): Tpi (131258827).
* D-Glyceraldehyde 3-phosphate <=> 3-Phospho-D-glyceroyl phosphate. D-Glyceraldehyde 3-phosphate + Orthophosphate + NAD+ <=> 3-Phospho-D-glyceroyl phosphate + NADH + H+ (R01061, EC 1.2.1.12). Catalysed by glyceraldehyde 3-phosphate dehydrogenase (phosphorylating): 131266068.
* D-Glyceraldehyde 3-phosphate + D-Fructose 6-phosphate <=> D-Erythrose 4-phosphate + D-Xylulose 5-phosphate. D-Fructose 6-phosphate + D-Glyceraldehyde 3-phosphate <=> D-Erythrose 4-phosphate + D-Xylulose 5-phosphate (R01067, EC 2.2.1.1). Catalysed by transketolase: 131272274.
* D-Glyceraldehyde 3-phosphate + Sedoheptulose 7-phosphate <=> D-Xylulose 5-phosphate + D-Ribose 5-phosphate. Sedoheptulose 7-phosphate + D-Glyceraldehyde 3-phosphate <=> D-Ribose 5-phosphate + D-Xylulose 5-phosphate (R01641, EC 2.2.1.1). Catalysed by transketolase: 131272274.
* D-Ribose 5-phosphate <=> 5-Phospho-alpha-D-ribose 1-diphosphate. ATP + D-Ribose 5-phosphate <=> AMP + 5-Phospho-alpha-D-ribose 1-diphosphate (R01049, EC 2.7.6.1). Catalysed by ribose-phosphate pyrophosphokinase: Prps (131266310).
* D-Ribose 5-phosphate <=> D-Ribulose 5-phosphate (R01056, EC 5.3.1.6). Catalysed by ribose 5-phosphate isomerase A: Rpi (131260625).
* D-Glyceraldehyde 3-phosphate + Sedoheptulose 7-phosphate <=> D-Erythrose 4-phosphate + D-Fructose 6-phosphate. Sedoheptulose 7-phosphate + D-Glyceraldehyde 3-phosphate <=> D-Erythrose 4-phosphate + D-Fructose 6-phosphate (R08575, EC 2.2.1.2). Catalysed by transaldolase: Taldo (131261136).
* D-Fructose 6-phosphate <=> D-Fructose 1,6-bisphosphate. D-Fructose 1,6-bisphosphate + H2O <=> D-Fructose 6-phosphate + Orthophosphate (R00762, EC 3.1.3.11). Catalysed by fructose-1,6-bisphosphatase I: fbp (131266132).
* 2-Oxoadipate <=> Glutaryl-CoA. 2-Oxoadipate + CoA + NAD+ <=> Glutaryl-CoA + CO2 + NADH + H+ (R01933, EC 1.2.1.-). Catalysed by dihydrolipoyl dehydrogenase: 131260065; 2-oxoglutarate dehydrogenase E2 component (dihydrolipoamide succinyltransferase): 131261018; 2-oxoadipate dehydrogenase E1 component: 131268736.
* Glutaryl-CoA <=> Crotonoyl-CoA. Glutaryl-CoA + Electron-transferring flavoprotein <=> Crotonoyl-CoA + Reduced electron-transferring flavoprotein + CO2 (R02488, EC 1.3.8.6). Catalysed by glutaryl-CoA dehydrogenase: 131266063.
* L-2-Aminoadipate 6-semialdehyde <=> N6-(L-1,3-Dicarboxypropyl)-L-lysine. N6-(L-1,3-Dicarboxypropyl)-L-lysine + NAD+ + H2O <=> L-Glutamate + L-2-Aminoadipate 6-semialdehyde + NADH + H+ (R02313, EC 1.5.1.9). Catalysed by alpha-aminoadipic semialdehyde synthase: LKRSDH (131262813).
* N6-(L-1,3-Dicarboxypropyl)-L-lysine <=> L-Lysine. N6-(L-1,3-Dicarboxypropyl)-L-lysine + NADP+ + H2O <=> L-Lysine + 2-Oxoglutarate + NADPH + H+ (R00716, EC 1.5.1.8). Catalysed by alpha-aminoadipic semialdehyde synthase: LKRSDH.
* L-2-Aminoadipate <=> L-2-Aminoadipate 6-semialdehyde. L-2-Aminoadipate 6-semialdehyde + NAD+ + H2O <=> L-2-Aminoadipate + NADH + H+ (R03102, EC 1.2.1.31). Catalysed by aldehyde dehydrogenase family 7 member A1: Aldh7A1.
* L-2-Aminoadipate <=> L-2-Aminoadipate 6-semialdehyde. L-2-Aminoadipate 6-semialdehyde + NADP+ + H2O <=> L-2-Aminoadipate + NADPH + H+ (R03103, EC 1.2.1.31). Catalysed by aldehyde dehydrogenase family 7 member A1: Aldh7A1.
* Cephalosporin C <=> (7R)-7-(5-Carboxy-5-oxopentanoyl)aminocephalosporinate. Cephalosporin C + H2O + Oxygen <=> (7R)-7-(5-Carboxy-5-oxopentanoyl)aminocephalosporinate + Ammonia + Hydrogen peroxide (R07400, EC 1.4.3.3). Catalysed by D-amino-acid oxidase: 131259678.
* S-Adenosyl-L-methionine <=> S-Adenosylmethioninamine. S-Adenosyl-L-methionine + H+ <=> S-Adenosylmethioninamine + CO2 (R00178, EC 4.1.1.50). Catalysed by S-adenosylmethionine decarboxylase: SamDC (131266066).
* L-Arginine <=> Urea + L-Ornithine. L-Arginine + H2O <=> L-Ornithine + Urea (R00551, EC 3.5.3.1). Catalysed by arginase: arg (131266128).
* L-Arginine <=> L-Citrulline. 2 L-Arginine + 4 Oxygen + 3 NADPH + 3 H+ <=> 2 Nitric oxide + 2 L-Citrulline + 3 NADP+ + 4 H2O (R00557, EC 1.14.13.39). Catalysed by nitric-oxide synthase, brain: Nos (131267433).
* (S)-Malate <=> Fumarate. (S)-Malate <=> Fumarate + H2O (R01082, EC 4.2.1.2). Catalysed by fumarate hydratase, class II: 131260954.
* D-Glucose 1-phosphate <=> alpha-D-Glucose 6-phosphate (R00959, EC 5.4.2.2). Catalysed by phosphoglucomutase: Pgm1 (131263597).
* alpha-D-Glucose 6-phosphate <=> beta-D-Glucose 6-phosphate (R02739, EC 5.1.3.15, 5.3.1.9). Catalysed by glucose-6-phosphate 1-epimerase: 131264189; glucose-6-phosphate isomerase: Pgi (131272644).
* beta-D-Glucose 6-phosphate <=> D-Glucono-1,5-lactone 6-phosphate. beta-D-Glucose 6-phosphate + NADP+ <=> D-Glucono-1,5-lactone 6-phosphate + NADPH + H+ (R02736, EC 1.1.1.363, 1.1.1.49). Catalysed by glucose-6-phosphate 1-dehydrogenase: Zw (131259837).
* 6-Phospho-D-gluconate <=> D-Ribulose 5-phosphate. 6-Phospho-D-gluconate + NADP+ <=> D-Ribulose 5-phosphate + CO2 + NADPH + H+ (R01528, EC 1.1.1.44). Catalysed by 6-phosphogluconate dehydrogenase: Pgd (131259400).
* 6-Phospho-D-gluconate <=> D-Ribulose 5-phosphate. 6-Phospho-D-gluconate + NAD+ <=> D-Ribulose 5-phosphate + CO2 + NADH + H+ (R10221, EC 1.1.1.343). Catalysed by 6-phosphogluconate dehydrogenase: Pgd.
* beta-D-Glucose 6-phosphate <=> D-Glucono-1,5-lactone 6-phosphate. beta-D-Glucose 6-phosphate + NAD+ <=> D-Glucono-1,5-lactone 6-phosphate + NADH + H+ (R10907, EC 1.1.1.363). Catalysed by glucose-6-phosphate 1-dehydrogenase: Zw.
* alpha-D-Glucose 6-phosphate <=> beta-D-Fructose 6-phosphate (R02740, EC 5.3.1.9). Catalysed by glucose-6-phosphate isomerase: Pgi.
* alpha-D-Glucose 6-phosphate <=> D-Fructose 6-phosphate (R13199, EC 5.3.1.9). Catalysed by glucose-6-phosphate isomerase: Pgi.
* D-Glucose 1-phosphate <=> D-Glucose 6-phosphate (R08639, EC 5.4.2.2). Catalysed by phosphoglucomutase: Pgm1.
* D-Glucose 6-phosphate <=> D-Glucose. ATP + D-Glucose <=> ADP + D-Glucose 6-phosphate (R00299, EC 2.7.1.1). Catalysed by hexokinase: Hex-A (131270944).
* D-Glucose 6-phosphate <=> D-Glucose. D-Glucose 6-phosphate + H2O <=> D-Glucose + Orthophosphate (R00303, EC 3.1.3.9). Catalysed by glucose-6-phosphatase: G6P (131265408).
* D-Glucose 6-phosphate <=> D-Fructose 6-phosphate (R00771, EC 5.3.1.9). Catalysed by glucose-6-phosphate isomerase: Pgi.
* D-Glucose 6-phosphate <=> 1D-myo-Inositol 3-phosphate (R07324, EC 5.5.1.4). Catalysed by myo-inositol-1-phosphate synthase: Inos (131258850).
* Starch <=> D-Glucose 1-phosphate. Starch + Orthophosphate <=> Amylose + D-Glucose 1-phosphate (R02111, EC 2.4.1.1). Catalysed by glycogen phosphorylase: 131267173; glycogen debranching enzyme: 131272055.
* Starch <=> Maltose + Dextrin. Starch <=> Dextrin + Maltose (R02112, EC 3.2.1.1). Catalysed by alpha-amylase: 131259095, 131271759.
* Maltodextrin <=> Maltose. Maltodextrin + H2O <=> Maltose (R11262, EC 3.2.1.1). Catalysed by alpha-amylase: 131259095, 131271759.
* alpha,alpha-Trehalose <=> D-Glucose. alpha,alpha-Trehalose + H2O <=> 2 D-Glucose (R00010, EC 3.2.1.28). Catalysed by alpha,alpha-trehalase: 131259605.
* Succinate <=> Succinyl-CoA. GTP + Succinate + CoA <=> GDP + Orthophosphate + Succinyl-CoA (R00432, EC 6.2.1.4). Catalysed by succinyl-CoA synthetase alpha subunit: 131258975; succinyl-CoA synthetase beta subunit: ScsbetaG (131271577).
* Succinate <=> Succinyl-CoA. ITP + Succinate + CoA <=> IDP + Orthophosphate + Succinyl-CoA (R00727, EC 6.2.1.4). Catalysed by succinyl-CoA synthetase alpha subunit: 131258975; succinyl-CoA synthetase beta subunit: ScsbetaG.
* Succinate <=> Fumarate. Quinone + Succinate <=> Hydroquinone + Fumarate (R02164, EC 1.3.5.1). Catalysed by succinate dehydrogenase (ubiquinone) flavoprotein subunit: SdhA (131260542); succinate dehydrogenase (ubiquinone) iron-sulfur subunit: SdhB (131267672); succinate dehydrogenase (ubiquinone) cytochrome b560 subunit: SdhC (131272747).
* L-Threonine <=> Glycine. L-Threonine <=> Glycine + Acetaldehyde (R00751, EC 4.1.2.48). Catalysed by threonine aldolase: 131272838.
* L-Threonine <=> 2-Oxobutanoate. L-Threonine <=> 2-Oxobutanoate + Ammonia (R00996, EC 4.3.1.19). Catalysed by threonine dehydratase: 131260296.
* Fe-coproporphyrin III <=> Coproporphyrin III. Fe-coproporphyrin III + 2 H+ <=> Coproporphyrin III + Fe2+ (R11329, EC 4.99.1.9). Catalysed by protoporphyrin/coproporphyrin ferrochelatase: FeCH.
* Aminofructose 6-phosphate <=> Iminoerythrose 4-phosphate. Aminofructose 6-phosphate + D-Ribose 5-phosphate <=> Iminoerythrose 4-phosphate + Sedoheptulose 7-phosphate (R06590, EC 2.2.1.1). Catalysed by transketolase: 131272274.
* AMP <=> ADP. ATP + AMP <=> 2 ADP (R00127, EC 2.7.4.3). Catalysed by adenylate kinase: Ak6 (131261513).
* AMP <=> IMP. AMP + H2O <=> IMP + Ammonia (R00181, EC 3.5.4.6). Catalysed by AMP deaminase: 131269239.
* IMP <=> 1-(5'-Phosphoribosyl)-5-formamido-4-imidazolecarboxamide. IMP + H2O <=> 1-(5'-Phosphoribosyl)-5-formamido-4-imidazolecarboxamide (R01127, EC 3.5.4.10). Catalysed by phosphoribosylaminoimidazolecarboxamide formyltransferase / IMP cyclohydrolase: 131261113.
* IMP <=> Xanthosine 5'-phosphate. IMP + NAD+ + H2O <=> Xanthosine 5'-phosphate + NADH + H+ (R01130, EC 1.1.1.205). Catalysed by IMP dehydrogenase: ras (131260753).
* AMP <=> ADP. Nucleoside triphosphate + AMP <=> NDP + ADP (R00333, EC 2.7.4.10). Catalysed by nucleoside-triphosphate--adenylate kinase: Ak3 (131261911).
* Sulfate <=> Adenylyl sulfate. ATP + Sulfate <=> Diphosphate + Adenylyl sulfate (R00529, EC 2.7.7.4). Catalysed by 3'-phosphoadenosine 5'-phosphosulfate synthase: Papss (131260759).
* L-Asparagine <=> L-Aspartate. ATP + L-Aspartate + L-Glutamine + H2O <=> AMP + Diphosphate + L-Asparagine + L-Glutamate (R00578, EC 6.3.5.4). Catalysed by asparagine synthase (glutamine-hydrolysing): AsnS (131272366).
* N-Acetylornithine <=> L-Ornithine. N-Acetylornithine + H2O <=> Acetate + L-Ornithine (R00669, EC 3.5.1.14). Catalysed by aminoacylase: 131269735.
* (S)-Lactate <=> Pyruvate. (S)-Lactate + NAD+ <=> Pyruvate + NADH + H+ (R00703, EC 1.1.1.27). Catalysed by L-lactate dehydrogenase: 131265998.
* Ethanol <=> Acetaldehyde. Ethanol + NADP+ <=> Acetaldehyde + NADPH + H+ (R00746, EC 1.1.1.2). Catalysed by alcohol dehydrogenase (NADP+): 131261534.
* Ethanol <=> Acetaldehyde. Ethanol + NAD+ <=> Acetaldehyde + NADH + H+ (R00754, EC 1.1.1.1). Catalysed by S-(hydroxymethyl)glutathione dehydrogenase / alcohol dehydrogenase: Fdh (131259852).
* 5-Phosphoribosylamine <=> 5-Phospho-alpha-D-ribose 1-diphosphate. 5-Phosphoribosylamine + Diphosphate + L-Glutamate <=> L-Glutamine + 5-Phospho-alpha-D-ribose 1-diphosphate + H2O (R01072, EC 2.4.2.14). Catalysed by amidophosphoribosyltransferase: 131269475.
* L-Leucine <=> 4-Methyl-2-oxopentanoate. L-Leucine + 2-Oxoglutarate <=> 4-Methyl-2-oxopentanoate + L-Glutamate (R01090, EC 2.6.1.42). Catalysed by branched-chain amino acid aminotransferase: Bcat.
* Butanoyl-CoA <=> Crotonoyl-CoA. Butanoyl-CoA + FAD <=> FADH2 + Crotonoyl-CoA (R01175, EC 1.3.3.6, 1.3.8.7). Catalysed by acyl-CoA oxidase: 131258417; acyl-CoA dehydrogenase: Mcad (131262401); short-chain 2-methylacyl-CoA dehydrogenase: 131267530.
* alpha-D-Glucose <=> beta-D-Glucose (R01602, EC 5.1.3.3). Catalysed by aldose 1-epimerase: 131260193.
* beta-D-Glucose <=> beta-D-Glucose 6-phosphate. ATP + beta-D-Glucose <=> ADP + beta-D-Glucose 6-phosphate (R01600, EC 2.7.1.1). Catalysed by hexokinase: Hex-A.
* beta-D-Glucose <=> beta-D-Glucose 6-phosphate. beta-D-Glucose + ADP <=> beta-D-Glucose 6-phosphate + AMP (R09086, EC 2.7.1.147). Catalysed by ADP-dependent glucokinase: 131267777.
* alpha-D-Glucose <=> alpha-D-Glucose 6-phosphate. ATP + alpha-D-Glucose <=> ADP + alpha-D-Glucose 6-phosphate (R01786, EC 2.7.1.1). Catalysed by hexokinase: Hex-A.
* (S)-3-Hydroxybutanoyl-CoA <=> Acetoacetyl-CoA. (S)-3-Hydroxybutanoyl-CoA + NAD+ <=> Acetoacetyl-CoA + NADH + H+ (R01975, EC 1.1.1.35). Catalysed by 3-hydroxyacyl-CoA dehydrogenase: 131260534.
* 2-Hexaprenyl-3-methyl-5-hydroxy-6-methoxy-1,4-benzoquinone <=> Ubiquinone-6. 2-Hexaprenyl-3-methyl-5-hydroxy-6-methoxy-1,4-benzoquinone + S-Adenosyl-L-methionine <=> Ubiquinone-6 + S-Adenosyl-L-homocysteine (R02175, EC 2.1.1.64). Catalysed by polyprenyldihydroxybenzoate methyltransferase / 3-demethylubiquinol 3-O-methyltransferase: 131259204.
* Bilirubin <=> Bilirubin beta-diglucuronide. 2 UDP-glucuronate + Bilirubin <=> 2 UDP + Bilirubin beta-diglucuronide (R02389, EC 2.4.1.17). Catalysed by glucuronosyltransferase: 131261104.
* Bilirubin beta-diglucuronide <=> D-Urobilinogen. Bilirubin beta-diglucuronide + 2 H2O + 3 Reduced acceptor <=> D-Urobilinogen + 2 D-Glucuronate + 3 Acceptor (R04979, EC 3.2.1.31). Catalysed by beta-glucuronidase: 131260832.
* Bilirubin <=> Biliverdin. Bilirubin + NAD+ <=> Biliverdin + NADH + H+ (R02391, EC 1.3.1.24). Catalysed by biliverdin reductase / flavin reductase: 131260598.
* Bilirubin <=> Biliverdin. Bilirubin + NADP+ <=> Biliverdin + NADPH + H+ (R02393, EC 1.3.1.24). Catalysed by biliverdin reductase / flavin reductase: 131260598.
* (S)-3-Hydroxybutanoyl-CoA <=> Crotonoyl-CoA. (S)-3-Hydroxybutanoyl-CoA <=> Crotonoyl-CoA + H2O (R03026, EC 4.2.1.17). Catalysed by enoyl-CoA hydratase: Echs1 (131271609); enoyl-CoA hydratase / long-chain 3-hydroxyacyl-CoA dehydrogenase: Mtpalpha (131263382).
* (S)-2-Methylbutanoyl-CoA <=> 2-Methylbut-2-enoyl-CoA. (S)-2-Methylbutanoyl-CoA + Acceptor <=> 2-Methylbut-2-enoyl-CoA + Reduced acceptor (R03172, EC 1.3.8.5, 1.3.8.7). Catalysed by acyl-CoA dehydrogenase: Mcad; short-chain 2-methylacyl-CoA dehydrogenase: 131267530.
* Links (S)-2-Methylbutanoyl-CoA and CoA. (S)-2-Methylbutanoyl-CoA + Enzyme N6-(dihydrolipoyl)lysine <=> CoA + [Dihydrolipoyllysine-residue (2-methylpropanoyl)transferase] S-(2-methylbutanoyl)dihydrolipoyllysine (R03174, EC 2.3.1.168). Catalysed by 2-oxoisovalerate dehydrogenase E2 component (dihydrolipoyl transacylase): Dbct (131268807).
* (2E,6E)-Farnesol <=> 2-trans,6-trans-Farnesal. (2E,6E)-Farnesol + NADP+ <=> 2-trans,6-trans-Farnesal + NADPH + H+ (R03264, EC 1.1.1.216). Catalysed by NADP+-dependent farnesol dehydrogenase: 131265443, 131266283, 131266285, 131271222.
* 5-Phosphoribosylamine <=> 5'-Phosphoribosylglycinamide. ATP + 5-Phosphoribosylamine + Glycine <=> ADP + Orthophosphate + 5'-Phosphoribosylglycinamide (R04144, EC 6.3.4.13). Catalysed by phosphoribosylamine--glycine ligase / phosphoribosylglycinamide formyltransferase / phosphoribosylformylglycinamidine cyclo-ligase: Gart (131267521).
* 5'-Phosphoribosylglycinamide <=> 5'-Phosphoribosyl-N-formylglycinamide. 10-Formyltetrahydrofolate + 5'-Phosphoribosylglycinamide <=> Tetrahydrofolate + 5'-Phosphoribosyl-N-formylglycinamide (R04325, EC 2.1.2.2). Catalysed by phosphoribosylamine--glycine ligase / phosphoribosylglycinamide formyltransferase / phosphoribosylformylglycinamidine cyclo-ligase: Gart.
* 5'-Phosphoribosyl-N-formylglycinamide <=> 2-(Formamido)-N1-(5'-phosphoribosyl)acetamidine. ATP + 5'-Phosphoribosyl-N-formylglycinamide + L-Glutamine + H2O <=> ADP + Orthophosphate + 2-(Formamido)-N1-(5'-phosphoribosyl)acetamidine + L-Glutamate (R04463, EC 6.3.5.3). Catalysed by phosphoribosylformylglycinamidine synthase: Pfas (131261366).
* 2-(Formamido)-N1-(5'-phosphoribosyl)acetamidine <=> Aminoimidazole ribotide. ATP + 2-(Formamido)-N1-(5'-phosphoribosyl)acetamidine <=> ADP + Orthophosphate + Aminoimidazole ribotide (R04208, EC 6.3.3.1). Catalysed by phosphoribosylamine--glycine ligase / phosphoribosylglycinamide formyltransferase / phosphoribosylformylglycinamidine cyclo-ligase: Gart.
* 1-(5-Phospho-D-ribosyl)-5-amino-4-imidazolecarboxylate <=> Aminoimidazole ribotide. 1-(5-Phospho-D-ribosyl)-5-amino-4-imidazolecarboxylate <=> Aminoimidazole ribotide + CO2 (R04209, EC 4.1.1.21). Catalysed by phosphoribosylaminoimidazole carboxylase / phosphoribosylaminoimidazole-succinocarboxamide synthase: Paics (131269484).
* 1-(5-Phospho-D-ribosyl)-5-amino-4-imidazolecarboxylate <=> 1-(5'-Phosphoribosyl)-5-amino-4-(N-succinocarboxamide)-imidazole. ATP + 1-(5-Phospho-D-ribosyl)-5-amino-4-imidazolecarboxylate + L-Aspartate <=> ADP + Orthophosphate + 1-(5'-Phosphoribosyl)-5-amino-4-(N-succinocarboxamide)-imidazole (R04591, EC 6.3.2.6). Catalysed by phosphoribosylaminoimidazole carboxylase / phosphoribosylaminoimidazole-succinocarboxamide synthase: Paics.
* 1-(5'-Phosphoribosyl)-5-amino-4-(N-succinocarboxamide)-imidazole <=> 1-(5'-Phosphoribosyl)-5-amino-4-imidazolecarboxamide. 1-(5'-Phosphoribosyl)-5-amino-4-(N-succinocarboxamide)-imidazole <=> Fumarate + 1-(5'-Phosphoribosyl)-5-amino-4-imidazolecarboxamide (R04559, EC 4.3.2.2). Catalysed by adenylosuccinate lyase: Adsl (131271470).
* 1-(5'-Phosphoribosyl)-5-amino-4-imidazolecarboxamide <=> 1-(5'-Phosphoribosyl)-5-formamido-4-imidazolecarboxamide. 10-Formyltetrahydrofolate + 1-(5'-Phosphoribosyl)-5-amino-4-imidazolecarboxamide <=> Tetrahydrofolate + 1-(5'-Phosphoribosyl)-5-formamido-4-imidazolecarboxamide (R04560, EC 2.1.2.3). Catalysed by phosphoribosylaminoimidazolecarboxamide formyltransferase / IMP cyclohydrolase: 131261113.
* (2S,3S)-3-Hydroxy-2-methylbutanoyl-CoA <=> 2-Methylacetoacetyl-CoA. (2S,3S)-3-Hydroxy-2-methylbutanoyl-CoA + NAD+ <=> 2-Methylacetoacetyl-CoA + NADH + H+ (R04203, EC 1.1.1.178, 1.1.1.35). Catalysed by 3-hydroxyacyl-CoA dehydrogenase: 131260534; 3-hydroxyacyl-CoA dehydrogenase / 3-hydroxy-2-methylbutyryl-CoA dehydrogenase: scu (131261166).
* (2S,3S)-3-Hydroxy-2-methylbutanoyl-CoA <=> 2-Methylbut-2-enoyl-CoA. (2S,3S)-3-Hydroxy-2-methylbutanoyl-CoA <=> 2-Methylbut-2-enoyl-CoA + H2O (R04204, EC 4.2.1.17). Catalysed by enoyl-CoA hydratase: Echs1; enoyl-CoA hydratase / long-chain 3-hydroxyacyl-CoA dehydrogenase: Mtpalpha.
* 1,7-Dimethylxanthine <=> 1,7-Dimethyluric acid. 1,7-Dimethylxanthine + Oxygen + H2O <=> 1,7-Dimethyluric acid + Hydrogen peroxide (R07977, EC 1.17.3.2). Catalysed by xanthine dehydrogenase/oxidase: 131262390, 131265118, 131265898.
* alpha-D-Glucose <=> alpha-D-Glucose 6-phosphate. alpha-D-Glucose + ADP <=> alpha-D-Glucose 6-phosphate + AMP (R09085, EC 2.7.1.147). Catalysed by ADP-dependent glucokinase: 131267777.
* Very-long-chain (3R)-3-hydroxyacyl-CoA <=> Very-long-chain 3-oxoacyl-CoA. Very-long-chain (3R)-3-hydroxyacyl-CoA + NADP+ <=> Very-long-chain 3-oxoacyl-CoA + NADPH + H+ (R10826, EC 1.1.1.330). Catalysed by 17beta-estradiol 17-dehydrogenase / very-long-chain 3-oxoacyl-CoA reductase: spidey (131259805).
* Very-long-chain (3R)-3-hydroxyacyl-CoA <=> Very-long-chain trans-2,3-dehydroacyl-CoA. Very-long-chain (3R)-3-hydroxyacyl-CoA <=> Very-long-chain trans-2,3-dehydroacyl-CoA + H2O (R10827, EC 4.2.1.134). Catalysed by very-long-chain (3R)-3-hydroxyacyl-CoA dehydratase: 131267715.
* Very-long-chain trans-2,3-dehydroacyl-CoA <=> Very-long-chain acyl-CoA. Very-long-chain acyl-CoA + NADP+ <=> Very-long-chain trans-2,3-dehydroacyl-CoA + NADPH + H+ (R10828, EC 1.3.1.93). Catalysed by very-long-chain enoyl-CoA reductase: Sc2 (131259559).
* UDP-glucose <=> D-Glucose 1-phosphate. UTP + D-Glucose 1-phosphate <=> Diphosphate + UDP-glucose (R00289, EC 2.7.7.9). Catalysed by UTP--glucose-1-phosphate uridylyltransferase: UGP (131272192).
* UDP-glucose <=> Amylose. UDP-glucose + Amylose <=> UDP + Amylose (R00292, EC 2.4.1.11). Catalysed by glycogen synthase: GlyS (131259808).
* D-Fructose <=> D-Fructose 6-phosphate. ATP + D-Fructose <=> ADP + D-Fructose 6-phosphate (R00760, EC 2.7.1.1). Catalysed by hexokinase: Hex-A.
* Sucrose <=> D-Fructose. Sucrose + H2O <=> D-Fructose + D-Glucose (R00801, EC 3.2.1.20). Catalysed by alpha-glucosidase: 131260529; lysosomal alpha-glucosidase: 131259169.
* UDP-glucose <=> alpha,alpha'-Trehalose 6-phosphate. UDP-glucose + alpha-D-Glucose 6-phosphate <=> UDP + alpha,alpha'-Trehalose 6-phosphate (R02737, EC 2.4.1.15). Catalysed by trehalose 6-phosphate synthase/phosphatase: Tps1 (131267272).
* alpha,alpha'-Trehalose 6-phosphate <=> alpha,alpha-Trehalose. alpha,alpha'-Trehalose 6-phosphate + H2O <=> alpha,alpha-Trehalose + Orthophosphate (R02778, EC 3.1.3.12). Catalysed by trehalose 6-phosphate phosphatase: 131263236; trehalose 6-phosphate synthase/phosphatase: Tps1.
* (S)-3-Methyl-2-oxopentanoic acid + Enzyme N6-(lipoyl)lysine <=> [Dihydrolipoyllysine-residue (2-methylpropanoyl)transferase] S-(2-methylbutanoyl)dihydrolipoyllysine + CO2 (R04225, EC 1.2.4.4). Catalysed by 2-oxoisovalerate dehydrogenase E1 component subunit alpha: BckdhA (131259404); 2-oxoisovalerate dehydrogenase E1 component subunit beta: BckdhB (131266378).
* Enzyme N6-(dihydrolipoyl)lysine + NAD+ <=> Enzyme N6-(lipoyl)lysine + NADH + H+ (R07618, EC 1.8.1.4). Catalysed by dihydrolipoyl dehydrogenase: 131260065.

Other genes on the map
* 131272328: Golgi-resident PAP phosphatase [K15759; EC 3.1.3.7]

Modules complete in this genome
* C10-C20 isoprenoid biosynthesis, non-plant eukaryotes (M00367)
* C5 isoprenoid biosynthesis, mevalonate pathway (M00095)
* Heme biosynthesis, animals and fungi, glycine => heme (M00868)
